One subsystem of AGORA2 Enterococcus faecalis 7330245 2, a genome-scale metabolic model of Enterococcus faecalis 7330245 2, version 2.01: 11 reactions and 11 genes.

- 5-amino-1-(5-phospho-D-ribosyl)imidazole-4-carboxylate + H+ → 5-amino-1-(5-phospho-D-ribosyl)imidazole + CO2 in the cytosol. 5aizc decarboxylase (EC 4.1.1.21), encoded by ((Q9U_RS14125 or Q9U_RS12405) and Q9U_RS12410) or (Q9U_RS12405 or Q9U_RS14125) or Q9U_RS12410.
- Adenosine + H2O + H+ → Inosine + Ammonium in the cytosol. Adenosine Deaminase (EC 3.5.4.4), encoded by Q9U_RS04540.
- Inosine + phosphate ⇌ Hypoxanthine + alpha-D-Ribose 1-phosphate in the cytosol. Purine-Nucleoside Phosphorylase (Inosine) (EC 2.4.2.1, 2.4.2.15), encoded by Q9U_RS04605 or Q9U_RS04600.
- Deoxyinosine + phosphate ⇌ 2-Deoxy-D-ribose 1-phosphate + Hypoxanthine in the cytosol. Purine-Nucleoside Phosphorylase (Deoxyinosine) (EC 2.4.2.1, 2.4.2.4), encoded by Q9U_RS04605 or Q9U_RS04600.
- 2-deoxyadenosine + phosphate ⇌ 2-Deoxy-D-ribose 1-phosphate + Adenine in the cytosol. Purine-Nucleoside Phosphorylase (Deoxyadenosine) (EC 2.4.2.1), encoded by Q9U_RS04605 or Q9U_RS04600.
- Deoxyguanosine + phosphate ⇌ 2-Deoxy-D-ribose 1-phosphate + Guanine in the cytosol. Purine-Nucleoside Phosphorylase (Deoxyguanosine) (EC 2.4.2.1, 2.4.2.4), encoded by Q9U_RS04605 or Q9U_RS04600.
- Guanosine + phosphate ⇌ Guanine + alpha-D-Ribose 1-phosphate in the cytosol. Purine-Nucleoside Phosphorylase (Guanosine) (EC 2.4.2.1, 2.4.2.15), encoded by Q9U_RS04600 or Q9U_RS04605.
- Adenosine + H2O → Adenine + D-ribose in the cytosol. adenosine hydrolase (EC 3.2.2.8), encoded by Q9U_RS12900.
- Allantoin + H2O → allantoate + H+ in the cytosol. allantoinase (EC 3.5.2.5), encoded by Q9U_RS16975.
- H2O + IMP → Inosine + phosphate in the cytosol. 5-Nucleotidase (IMP) (EC 3.1.3.5, 3.1.3.99), encoded by Q9U_RS04215.
- 5-Phospho-alpha-D-ribose 1-diphosphate + Xanthine → Diphosphate + Xanthosine 5-phosphate in the cytosol. xanthine phosphoribosyltransferase (EC 2.4.2.22, 2.4.2.8), encoded by Q9U_RS04960 or Q9U_RS14140.

Subsystem: Purine catabolism